L-selenocysteine biosynthesis II (archaea and eukaryotes) in an organism or community that the file does not name
Subsystem of Mergem of draft translated to metanetx (mergem v1.1.0) (natJimenez/eukaryo_methods), a genome-scale metabolic model of an organism or community that the file does not name. It holds 3 reactions and 6 genes.
The model file names no subsystems; reactions are grouped by the subsystem or pathway that their identifiers have in BiGG, VMH, KEGG or MetaCyc, so a group may be only a fragment of its pathway.

1. selenide, water dikinase
   H2O + selenide + ATP -> selenophosphate + phosphate + AMP  (cytosol)
   Genes: gp_EGV__NINE____FIVE____FOUR____FOUR____ZERO______FOUR____SIX______ONE__ or gp_EGW__ONE____THREE____SIX____ZERO____EIGHT______FOUR____SIX______ONE__

2. selenocysteine synthase
   an O-phospho-L-seryl-[tRNASec] + selenophosphate + H2O -> an L-selenocysteinyl-[tRNAsec] + 2 phosphate  (cytosol)
   Genes: gp_EGW__ONE____TWO____FIVE____NINE____EIGHT______FOUR____SIX______ONE__

3. L-serine:tRNASec ligase (AMP-forming)
   a tRNAsec + L-serine + ATP -> an L-seryl-[tRNAsec] + diphosphate + AMP  (cytosol)
   Genes: gp_EGV__NINE____THREE____ZERO____THREE____ONE______FOUR____SIX______ONE__ or gp_EGV__NINE____THREE____ZERO____THREE____TWO______FOUR____SIX______ONE__ or gp_EGW__ONE____FIVE____ONE____THREE____FIVE______FOUR____SIX______ONE__

Genes: gp_EGV__NINE____FIVE____FOUR____FOUR____ZERO______FOUR____SIX______ONE__, gp_EGW__ONE____THREE____SIX____ZERO____EIGHT______FOUR____SIX______ONE__, gp_EGW__ONE____TWO____FIVE____NINE____EIGHT______FOUR____SIX______ONE__, gp_EGV__NINE____THREE____ZERO____THREE____ONE______FOUR____SIX______ONE__, gp_EGV__NINE____THREE____ZERO____THREE____TWO______FOUR____SIX______ONE__, gp_EGW__ONE____FIVE____ONE____THREE____FIVE______FOUR____SIX______ONE__